# De Novo Triacylglycerol Biosynthesis TG(22:1(13Z)/22:1(13Z)/24:0) (SMP0092311, PW093332)

Organism: Rattus norvegicus
Category: Metabolic

## Summary
A triglyceride (TG, triacylglycerol, TAG, or triacylglyceride) is an ester derived from glycerol and three fatty acids. Triglycerides are the main constituents of body fat in humans and other animals, as well as vegetable fat. They are also present in the blood to enable the bidirectional transference of adipose fat and blood glucose from the liver, and are a major component of human skin oils (Wikipedia). De novo biosynthesis of triglycerides is also known as the phosphatidic acid pathway, and it is mainly associated with the liver and adipose tissue. All membrane-localized enzymes are coloured dark green in the image. First, dihydroxyacetone phosphate (or glycerone phosphate) from glycolysis is used by the cytosolic enzyme glycerol-3-phosphate dehydrogenase [NAD(+)] to synthesize sn-glycerol 3-phosphate. Second, the mitochondrial outer membrane enzyme glycerol-3-phosphate acyltransferase esterifies an acyl-group to the sn-1 position of sn-glycerol 3-phosphate to form 1-acyl-sn-glycerol 3-phosphate (lysophosphatidic acid or LPA). The next three steps are localized to the endoplasmic reticulum membrane. The enzyme 1-acyl-sn-glycerol-3-phosphate acyltransferase converts LPA into phosphatidic acid (1,2-diacyl-sn-glycerol 3-phosphate) by esterifying an acyl-group to the sn-2 position of the glycerol backbone. Next, magnesium-dependent phosphatidate phosphatase catalyzes the conversion of phosphatidic acid into diacylglycerol. Last, the enzyme diacylglycerol O-acyltransferase synthesizes triacylglycerol from diacylglycerol and a fatty acyl-CoA.

## Reactions and transport
1. NADH + Dihydroxyacetone phosphate + Hydrogen Ion => NAD + Glycerol 3-phosphate; catalysed by Glycerol-3-phosphate dehydrogenase [NAD(+)], cytoplasmic (Gpd1l)
2. Glycerol 3-phosphate + Erucoyl-CoA => Coenzyme A + LPA(22:1(13Z)/0:0); catalysed by Glycerol-3-phosphate acyltransferase 2, mitochondrial (Gpat2)
3. Transport: LPA(22:1(13Z)/0:0) [Mitochondrial Outer Membrane] => LPA(22:1(13Z)/0:0) [Endoplasmic Reticulum Membrane]
4. LPA(22:1(13Z)/0:0) + Erucoyl-CoA => Coenzyme A + PA(22:1(13Z)/22:1(13Z)); catalysed by 1-acylglycerol-3-phosphate O-acyltransferase 1
5. Water + PA(22:1(13Z)/22:1(13Z)) => DG(22:1(13Z)/22:1(13Z)/0:0) + Phosphate; catalysed by Lipin 2
6. Tetracosanoyl-CoA + DG(22:1(13Z)/22:1(13Z)/0:0) => Coenzyme A + TG(22:1(13Z)/22:1(13Z)/24:0); catalysed by Diacylglycerol O-acyltransferase (Dgat1)

## Linked pathways
Glycolysis via Dihydroxyacetone phosphate

## Proteins
Glycerol-3-phosphate dehydrogenase [NAD(+)] (Gpd1l, D3ZAP9); Glycerol-3-phosphate acyltransferase 2, mitochondrial (Gpat2, D3ZI76); 1-acylglycerol-3-phosphate O-acyltransferase 1; Lipin 2; Diacylglycerol O-acyltransferase 1 (Dgat1, Q9ERM3)

## Metabolites
Coenzyme A; DG(22:1(13Z)/22:1(13Z)/0:0); Dihydroxyacetone phosphate; Erucoyl-CoA; Glycerol 3-phosphate; Hydrogen Ion; LPA(22:1(13Z)/0:0); NAD; NADH; PA(22:1(13Z)/22:1(13Z)); Phosphate; TG(22:1(13Z)/22:1(13Z)/24:0); Tetracosanoyl-CoA; Water